Lactobacillus paracasei subsp. paracasei Lpp230 (Tjmoutinho/Lactobacillus): Galactose metabolism
Organism: Lacticaseibacillus paracasei subsp. paracasei Lpp230
14 reactions and 21 genes.
The model file names no subsystems; reactions are grouped by the subsystem or pathway that their identifiers have in BiGG, VMH, KEGG or MetaCyc, so a group may be only a fragment of its pathway.

reaction | equation | compartment | EC | gene rule | PMID
UDPglucose 4-epimerase | UDP-glucose <=> UDP-galactose | cytosol | 5.1.3.2 | 1256219_._3_._peg_._1773 or 1256219_._3_._peg_._2147 | -
UTP:alpha-D-galactose-1-phosphate uridylyltransferase | UTP + D-Galactose 1-phosphate <=> PPi + UDP-galactose | cytosol | 2.7.7.10 | 1256219_._3_._peg_._2303 | -
D-Galactose 6-phosphate ketol-isomerase | 6-Phospho-D-galactose <=> D-Tagatose 6-phosphate | cytosol | 5.3.1.26 | 1256219_._3_._peg_._2291 or 1256219_._3_._peg_._2292 | -
UTP:D-Tagatose 6-phosphate 1-phosphotransferase | UTP + D-Tagatose 6-phosphate <=> UDP + H+ + D-Tagatose 1,6-biphosphate | cytosol | 2.7.1.11 | 1256219_._3_._peg_._125 | -
CTP:D-Tagatose 6-phosphate 1-phosphotransferase | CTP + D-Tagatose 6-phosphate <=> H+ + CDP + D-Tagatose 1,6-biphosphate | cytosol | 2.7.1.11 | 1256219_._3_._peg_._125 | -
ATP:D-tagatose-6-phosphate 1-phosphotransferase | ATP + D-Tagatose 6-phosphate <=> ADP + H+ + D-Tagatose 1,6-biphosphate | cytosol | 2.7.1.11, 2.7.1.144, 2.7.1.56 | ((1256219_._3_._peg_._1630 or 1256219_._3_._peg_._2294) and 1256219_._3_._peg_._1760) or 1256219_._3_._peg_._1746 or 1256219_._3_._peg_._125 or 1256219_._3_._peg_._1774 | -
ITP:D-Tagatose 6-phosphate 1-phosphotransferase | ITP + D-Tagatose 6-phosphate <=> H+ + IDP + D-Tagatose 1,6-biphosphate | cytosol | 2.7.1.11 | 1256219_._3_._peg_._125 | -
D-tagatose 1,6-bisphosphate D-glyceraldehyde-3-phosphate-lyase (glycerone-phosphate-forming) | D-Tagatose 1,6-biphosphate <=> Glycerone-phosphate + Glyceraldehyde3-phosphate | cytosol | 4.1.2.40 | 1256219_._3_._peg_._2293 or 1256219_._3_._peg_._541 | -
a-galactosidase (stachyose) | H2O + Stachyose => Galactose + Melitose | cytosol | 3.2.1.22 | 1256219_._3_._peg_._1430 or 1256219_._3_._peg_._2460 | -
melibiose galactohydrolase | H2O + Melibiose <=> D-Glucose + Galactose | cytosol | 3.2.1.22 | 1256219_._3_._peg_._1430 or 1256219_._3_._peg_._2460 | -
ATP:D-galactose 1-phosphotransferase | ATP + Galactose <=> ADP + H+ + D-Galactose 1-phosphate | cytosol | 2.7.1.6 | 1256219_._3_._peg_._1774 | -
Raffinose galactohydrolase | H2O + Melitose => Sucrose + Galactose | cytosol | 3.2.1.22 | 1256219_._3_._peg_._1430 or 1256219_._3_._peg_._2460 | -
sucrose glucohydrolase | H2O + Sucrose => D-Glucose + D-Fructose | cytosol | 3.2.1.10, 3.2.1.20, 3.2.1.48 | (1256219_._3_._peg_._1244 or 1256219_._3_._peg_._1604) or 1256219_._3_._peg_._1616 or (1256219_._3_._peg_._1625 or 1256219_._3_._peg_._1860 or 1256219_._3_._peg_._469) | -
rxn03838 | H2O + Manninotriose => Galactose + Melibiose | cytosol | 3.2.1.22 | 1256219_._3_._peg_._1430 or 1256219_._3_._peg_._2460 | -